Nicotinate and nicotinamide metabolism in an organism or community that the file does not name
Subsystem of HOT1A3_4OrMore_gapfill_model_SEED_model (wosnat/HOT1A3-model), a genome-scale metabolic model of an organism or community that the file does not name. It holds 12 reactions and 10 genes.
The model file names no subsystems; reactions are grouped by the subsystem or pathway that their identifiers have in BiGG, VMH, KEGG or MetaCyc, so a group may be only a fragment of its pathway.

- NAD + NADPH -> NADH + NADP in the cytosol_0. NADPH:NAD+ oxidoreductase (B-specific) (EC 1.6.1.1, 1.6.1.2, 1.6.1.3), encoded by ACZ81_RS18900 or ACZ81_RS16255.
- ATP + NAD <-> NADP + ADP + H+ in the cytosol_0. ATP:NAD+ 2'-phosphotransferase (EC 2.7.1.23), encoded by ACZ81_RS06990.
- H2O + NAD -> AMP + 2 H+ + Nicotinamide ribonucleotide in the cytosol_0. NAD+ phosphohydrolase (EC 3.6.1.22, 3.6.1.9), encoded by ACZ81_RS18345.
- H2O + Nicotinamide ribonucleotide -> Phosphate + N-Ribosylnicotinamide in the cytosol_0. Nicotinamide ribonucleotide phosphohydrolase (EC 3.1.3.5), encoded by ACZ81_RS19360.
- ATP + Nicotinamide ribonucleotide -> NAD + PPi in the cytosol_0. ATP:nicotinamide-nucleotide adenylyltransferase (EC 2.7.7.1, 2.7.7.18), encoded by ACZ81_RS09325.
- O2 + L-Aspartate -> H2O2 + H+ + Iminoaspartate in the cytosol_0. L aspartate oxygen oxidoreductase (EC 1.4.3.16), encoded by ACZ81_RS13140.
- Glycerone-phosphate + Iminoaspartate -> 2 H2O + Phosphate + Quinolinate in the cytosol_0. glycerone phosphate iminosuccinate alkyltransferase cyclizing (EC 2.5.1.72), encoded by ACZ81_RS06460.
- H+ + PRPP + Quinolinate -> CO2 + PPi + Nicotinate ribonucleotide in the cytosol_0. Nicotinate nucleotide pyrophosphate phosphoribosyltransferase carboxylating (EC 2.4.2.19), encoded by ACZ81_RS14680.
- H2O + Nicotinate ribonucleotide -> Phosphate + Nicotinate D-ribonucleoside in the cytosol_0. Nicotinate D-ribonucleotide phosphohydrolase (EC 3.1.3.5), encoded by ACZ81_RS19360.
- H2O + Deamido-NAD <-> AMP + 2 H+ + Nicotinate ribonucleotide in the cytosol_0. Deamino-NAD+ nucleotidohydrolase (EC 3.6.1.22, 3.6.1.9), encoded by ACZ81_RS18345.
- ATP + Nicotinate ribonucleotide -> PPi + Deamido-NAD in the cytosol_0. ATP:nicotinamide-nucleotide adenylyltransferase (EC 2.7.7.1, 2.7.7.18), encoded by ACZ81_RS09325.
- ATP + NH3 + Deamido-NAD -> NAD + PPi + AMP + 2 H+ in the cytosol_0. deamido NAD plus ammonia ligase AMP forming (EC 6.3.1.5, 6.3.5.1), encoded by ACZ81_RS13180.